One subsystem of blankName (saracardoso/Metabolic_Models), a genome-scale metabolic model of Homo sapiens: 4034 reactions and 586 genes (part 8 of 21).

1202. Neurotransmitter:Sodium Symporter (Nss) Tcdb:2.A.22.3.3, EC 2.3.1.86
   chloride [extracellular] + Na+ [extracellular] + taurine [extracellular] → chloride [cytosol] + Na+ [cytosol] + taurine [cytosol]
   Genes: SLC6A6
   Evidence: PMID 12719981

1203. MAR04986
   taurine [cytosol] ⇌ taurine [peroxisome]
   Genes: SLC6A6

1204. MAR05452
   Na+ [cytosol] + taurine [cytosol] ⇌ Na+ [peroxisome] + taurine [peroxisome]
   Genes: SLC6A6

1205. Secretion of Taurine
   taurine [cytosol] → taurine [extracellular]
   Evidence: PMID 14992263

1206. MAR05451
   2 Na+ [extracellular] + taurine [extracellular] → 2 Na+ [cytosol] + taurine [cytosol]
   Genes: SLC6A6

1207. Transport of Taurine by Pat1
   H+ [extracellular] + taurine [extracellular] → H+ [cytosol] + taurine [cytosol]
   Genes: SLC36A1
   Evidence: PMID 19074966, 18195088, 18400692, 15345686, 17123464, 11416204 Closed in the default model.

1208. Transport of Guanidinoacetic Acid
   chloride [extracellular] + 2 Na+ [extracellular] + guanidinoacetate [extracellular] → chloride [cytosol] + guanidinoacetate [cytosol] + 2 Na+ [cytosol] Closed in the default model.

1209. Transport of Guanidinoacetic Acid
   guanidinoacetate [extracellular] ⇌ guanidinoacetate [cytosol]

1210. Transport of 3-Ureidopropionate
   chloride [extracellular] + 2 Na+ [extracellular] + 3-ureidopropionate [extracellular] → 3-ureidopropionate [cytosol] + chloride [cytosol] + 2 Na+ [cytosol] Closed in the default model.

1211. Carnitine Transport by Atb0
   chloride [extracellular] + L-carnitine [extracellular] + 2 Na+ [extracellular] → chloride [cytosol] + L-carnitine [cytosol] + 2 Na+ [cytosol]
   Genes: SLC6A14 Closed in the default model.

1212. MAR08676
   L-carnitine [cytosol] → L-carnitine [extracellular]
   Genes: SLC22A4 or SLC22A5 Closed in the default model.

1213. MAR08677
   L-carnitine [extracellular] + Na+ [extracellular] → L-carnitine [cytosol] + Na+ [cytosol]
   Genes: SLC22A16 or SLC22A15 or SLC22A5 Closed in the default model.

1214. MAR00158
   butyryl-CoA [mitochondria] + L-carnitine [cytosol] ⇌ butyryl-CoA [cytosol] + L-carnitine [mitochondria]
   Genes: ELOVL5 or AGPAT4 or PNPLA3 or TAFAZZIN or LPCAT3 or LPGAT1 or MBOAT7 or ESCO1 or MBOAT2 or EGFR or OXSM or AGPAT3 or SLC33A1 or ELOVL6 or ESCO2 or LPCAT4 or HYAL3 or ELOVL2
   Evidence: PMID 14598172, 6361812, 8132483

1215. MAR00157
   butyryl-CoA [cytosol] → butyryl-CoA [mitochondria] Closed in the default model.

1216. Transport of Hexadecenoate (N-C16:1) via Carnitine Antiport, Mitochondrial, EC 2.7.1.91
   L-carnitine [mitochondria] + palmitolate [cytosol] ⇌ L-carnitine [cytosol] + palmitolate [mitochondria]
   Evidence: PMID 22041191

1217. MAR02590
   L-carnitine [cytosol] → L-carnitine [mitochondria]
   Genes: SLC25A20 or SLC22A5
   Evidence: PMID 10460205, 1296165, 16288981, 17466261, 2199597, 6219439, 6361812, 8353366 Closed in the default model.

1218. MAR03026
   L-carnitine [cytosol] → L-carnitine [peroxisome]
   Genes: SLC22A5
   Evidence: PMID 10460205, 1296165, 16288981, 17466261, 2199597, 6219439, 6361812, 8353366 Closed in the default model.

1219. Facilitated Diffusion
   L-carnitine [cytosol] + L-palmitoylcarnitine [peroxisome] ⇌ L-carnitine [peroxisome] + L-palmitoylcarnitine [cytosol]
   Evidence: PMID 14598172, 1735445, 18406340, 1988962, 2351134, 2355017, 6361812, 7892212, 8132483

1220. Esterification of Butyrylcoa to Butyrylcarnitine for Transport
   butyryl-CoA + L-carnitine ⇌ CoA + O-butanoylcarnitine  (peroxisome)
   Genes: CROT
   Evidence: PMID 11356164, 15492013

1221. Transport of Bytyrylcarnitine from Peroxisomes
   O-butanoylcarnitine [peroxisome] ⇌ O-butanoylcarnitine [cytosol]
   Genes: SLC25A20
   Evidence: PMID 11257506

1222. Transport of Bytyrylcarnitine into Mitochondrial Matrix
   O-butanoylcarnitine [cytosol] ⇌ O-butanoylcarnitine [mitochondria]
   Genes: SLC25A20
   Evidence: PMID 11257506

1223. Transport of Butyryl Carnitine
   O-butanoylcarnitine [extracellular] ⇌ O-butanoylcarnitine [cytosol]

1224. Esterification of Of Hexanoylcoa for Transport into Cytosol
   hexanoyl-CoA + L-carnitine ⇌ CoA + Hexanoyl Carnitine  (peroxisome)
   Genes: CROT
   Evidence: PMID 15492013

1225. Transport of Hexanoylcarnitine into Cytosol
   Hexanoyl Carnitine [peroxisome] ⇌ Hexanoyl Carnitine [cytosol]
   Genes: SLC25A20
   Evidence: PMID 11257506

1226. Transport of Hexanoyl Carnitine
   Hexanoyl Carnitine [extracellular] ⇌ Hexanoyl Carnitine [cytosol]

1227. Transport of L-Palmitoylcarnitine
   L-palmitoylcarnitine [cytosol] + Na+ [cytosol] → Na+ [extracellular] + L-palmitoylcarnitine [extracellular]
   Genes: SLC22A5 Closed in the default model.

1228. Transport of L-Palmitoylcarnitine
   L-palmitoylcarnitine [extracellular] ⇌ L-palmitoylcarnitine [cytosol]

1229. MAR02777
   L-carnitine [cytosol] ⇌ L-carnitine [endoplasmic reticulum]
   Genes: SLC22A5
   Evidence: PMID 10460205, 1296165, 16288981, 17466261, 2199597, 6219439, 6361812, 8353366

1230. Utilized Transport
   arachidonate [cytosol] + L-carnitine [endoplasmic reticulum] → arachidonate [endoplasmic reticulum] + L-carnitine [cytosol]
   Evidence: PMID 17466261 Closed in the default model.

1231. Intracellular Transport
   arachidonate [cytosol] ⇌ arachidonate [endoplasmic reticulum]

1232. L-Carnitine Outward Transport (H+ Antiport)
   H+ [extracellular] + L-carnitine [cytosol] → H+ [cytosol] + L-carnitine [extracellular]
   Genes: SLC22A4
   Evidence: PMID 12883891 Closed in the default model.

1233. Transport of Hexadecenoate (N-C16:1) via Carnitine Antiport, EC 2.7.8.27
   L-carnitine [extracellular] + palmitolate [cytosol] ⇌ L-carnitine [cytosol] + palmitolate [extracellular]
   Evidence: PMID 22041191

1234. Facilitated Diffusion
   L-carnitine [cytosol] + linoleic-carnitine [peroxisome] → L-carnitine [peroxisome] + linoleic-carnitine [cytosol]
   Evidence: PMID 14598172, 1735445, 18406340, 1988962, 2351134, 2355017, 6361812, 7892212, 8132483

1235. Transport of Linoleyl Carnitine, Sodium Symport, EC 3.1.1.4
   linoleic-carnitine [cytosol] + Na+ [cytosol] → Na+ [extracellular] + linoleic-carnitine [extracellular] Closed in the default model.

1236. Transport of Linoleyl Carnitine
   linoleic-carnitine [extracellular] ⇌ linoleic-carnitine [cytosol]

1237. Transport of Linoleyl Carnitine, Diffusion
   linoleic-carnitine [cytosol] → linoleic-carnitine [extracellular] Closed in the default model.

1238. Facilitated Diffusion
   L-carnitine [cytosol] + arachidonyl-carnitine [peroxisome] → arachidonyl-carnitine [cytosol] + L-carnitine [peroxisome]
   Evidence: PMID 14598172, 1735445, 18406340, 1988962, 2351134, 2355017, 6361812, 7892212, 8132483

1239. Utilized Transport
   L-carnitine [endoplasmic reticulum] + stearidonic acid [cytosol] ⇌ L-carnitine [cytosol] + stearidonic acid [endoplasmic reticulum]
   Evidence: PMID 17466261

1240. Utilized Transport
   L-carnitine [endoplasmic reticulum] + linoleate [cytosol] ⇌ L-carnitine [cytosol] + linoleate [endoplasmic reticulum]
   Evidence: PMID 17466261

1241. Utilized Transport
   gamma-linolenate [endoplasmic reticulum] + L-carnitine [cytosol] → gamma-linolenate [cytosol] + L-carnitine [endoplasmic reticulum]
   Evidence: PMID 17466261 Closed in the default model.

1242. MAR00403
   ATP [cytosol] + gamma-linolenate [cytosol] + H2O [cytosol] → ADP [cytosol] + gamma-linolenate [extracellular] + H+ [cytosol] + Pi [cytosol]
   Genes: ABCA1
   Evidence: PMID 16858612 Closed in the default model.

1243. MAR00016
   0.0001 (10Z)-heptadecenoic acid + 0.0023 (11Z,14Z)-eicosadienoic acid + 0.0003 (11Z,14Z,17Z)-eicosatrienoic acid + 0.0002 (13Z)-eicosenoic acid + 0.003 (13Z)-octadecenoic acid + 0.0001 (13Z,16Z)-docosadienoic acid + 0.0001 (4Z,7Z,10Z,13Z,16Z)-DPA + 0.0001 (6Z,9Z)-octadecadienoic acid + 0.0001 (6Z,9Z,12Z,15Z,18Z)-TPA + 0.0001 (6Z,9Z,12Z,15Z,18Z,21Z)-THA + 0.0001 (7Z)-octadecenoic acid + 0.0004 (7Z)-tetradecenoic acid + 0.0023 (9E)-tetradecenoic acid + 0.0001 (9Z,12Z,15Z,18Z)-TTA + 0.0001 (9Z,12Z,15Z,18Z,21Z)-TPA + 0.0001 10,13,16,19-docosatetraenoic acid + 0.0001 10,13,16-docosatriynoic acid + 0.0001 12,15,18,21-tetracosatetraenoic acid + 0.0001 13,16,19-docosatrienoic acid + 0.0045 7-palmitoleic acid + 0.0002 8,11-eicosadienoic acid + 0.001 9-eicosenoic acid + 0.0037 9-heptadecylenic acid + 0.0008 adrenic acid + 0.0051 arachidonate + 0.0002 behenic acid + 0.0001 cerotic acid + 0.0001 cis-cetoleic acid + 0.0002 cis-erucic acid + 0.0046 cis-gondoic acid + 0.0204 cis-vaccenic acid + 0.0012 DHA + 0.0021 dihomo-gamma-linolenate + 0.0009 DPA + 0.0009 eicosanoate + 0.0001 elaidate + 0.0009 EPA + 0.0005 gamma-linolenate + 0.0001 henicosanoic acid + 0.0061 lauric acid + 0.0001 lignocerate + 0.1573 linoleate + 0.0073 linolenate + 0.0001 margaric acid + 0.0001 mead acid + 0.035 myristic acid + 0.0001 nervonic acid + 0.0001 nonadecylic acid + 0.383 oleate + 0.0004 omega-3-arachidonic acid + 0.2478 palmitate + 0.0395 palmitolate + 0.0039 pentadecylic acid + 0.0001 physeteric acid + 0.0613 stearate + 0.0001 stearidonic acid + 0.0001 tricosanoic acid + 0.0001 tridecylic acid + 0.0001 ximenic acid → NEFA blood pool out  (extracellular) Closed in the default model.

1244. MAR00400
   gamma-linolenate [extracellular] → gamma-linolenate [cytosol]
   Genes: SLC27A6 or FABP3 or SLC27A1 or CD36 or SLC27A3 or FABP2 or FABP1 or FABP7 or FABP5 or SLC27A4 or FABP6 or FABP4 or FABP12 or FABP9
   Evidence: PMID 12883891, 12856180, 11023036, 1554704, 18021224, 4553030, 793184, 8725559, 8781017, 12739169

1245. Utilized Transport
   L-carnitine [endoplasmic reticulum] + palmitate [cytosol] → L-carnitine [cytosol] + palmitate [endoplasmic reticulum]
   Evidence: PMID 17466261 Closed in the default model.

1246. Utilized Transport
   L-carnitine [cytosol] + linolenate [endoplasmic reticulum] → L-carnitine [endoplasmic reticulum] + linolenate [cytosol]
   Evidence: PMID 17466261 Closed in the default model.

1247. Utilized Transport
   L-carnitine [endoplasmic reticulum] + oleate [cytosol] → L-carnitine [cytosol] + oleate [endoplasmic reticulum]
   Evidence: PMID 17466261 Closed in the default model.

1248. Utilized Transport
   dihomo-gamma-linolenate [endoplasmic reticulum] + L-carnitine [cytosol] → dihomo-gamma-linolenate [cytosol] + L-carnitine [endoplasmic reticulum]
   Evidence: PMID 17466261 Closed in the default model.

1249. MAR00407
   ATP [cytosol] + dihomo-gamma-linolenate [cytosol] + H2O [cytosol] → ADP [cytosol] + dihomo-gamma-linolenate [extracellular] + H+ [cytosol] + Pi [cytosol]
   Genes: ABCA1
   Evidence: PMID 16858612 Closed in the default model.

1250. MAR00404
   dihomo-gamma-linolenate [extracellular] → dihomo-gamma-linolenate [cytosol]
   Genes: SLC27A6 or FABP3 or SLC27A1 or CD36 or SLC27A3 or FABP2 or FABP1 or FABP7 or FABP5 or SLC27A4 or FABP6 or FABP4 or FABP12 or FABP9
   Evidence: PMID 12856180, 12883891, 11023036, 1554704, 18021224, 4553030, 793184, 8725559, 8781017, 12739169

1251. Utilized Transport
   L-carnitine [endoplasmic reticulum] + palmitolate [cytosol] → L-carnitine [cytosol] + palmitolate [endoplasmic reticulum]
   Evidence: PMID 17466261 Closed in the default model.

1252. Transport of Octadecenoyl Coeznyme A into the Enterocytes
   2 oleate [cytosol] ⇌ 2 oleate [endoplasmic reticulum]
   Genes: FABP1
   Evidence: PMID 9555061, 18511927, 9054409, 9082452, 19019918

1253. MAR00351
   ATP [cytosol] + H2O [cytosol] + linolenate [cytosol] → ADP [cytosol] + H+ [cytosol] + linolenate [extracellular] + Pi [cytosol]
   Genes: ABCA1
   Evidence: PMID 16858612 Closed in the default model.

1254. MAR00348
   linolenate [extracellular] → linolenate [cytosol]
   Genes: SLC27A6 or FABP3 or SLC27A1 or CD36 or SLC27A3 or FABP2 or FABP1 or FABP7 or FABP5 or SLC27A4 or FABP6 or FABP4 or FABP12 or FABP9
   Evidence: PMID 12883891, 12856180, 11023036, 1554704, 18021224, 4553030, 793184, 8725559, 8781017, 12739169

1255. Palmitate Er Export
   palmitate [endoplasmic reticulum] → palmitate [cytosol] Closed in the default model.

1256. MAR00224
   ATP [cytosol] + H2O [cytosol] + palmitate [cytosol] → ADP [cytosol] + H+ [cytosol] + palmitate [extracellular] + Pi [cytosol]
   Genes: ABCA1
   Evidence: PMID 16858612 Closed in the default model.

1257. MAR00216
   palmitate [extracellular] → palmitate [cytosol]
   Genes: SLC27A6 or FABP3 or SLC27A1 or CD36 or SLC27A3 or FABP2 or FABP1 or FABP7 or FABP5 or SLC27A4 or FABP6 or FABP4 or FABP12 or FABP9
   Evidence: PMID 12883891, 12856180, 11023036, 1554704, 18021224, 4553030, 793184, 8725559, 8781017, 12739169 Closed in the default model.

1258. ATP-Binding Cassette (ABC) Tcdb:3.A.1.203.3
   ATP [cytosol] + H2O [cytosol] + palmitate [cytosol] → ADP [cytosol] + H+ [cytosol] + palmitate [peroxisome] + Pi [cytosol]
   Genes: ABCD1
   Evidence: PMID 18619829

1259. MAR09678
   palmitate [peroxisome] → palmitate [cytosol]

1260. MAR08939, EC 6.2.1.-
   Na+ [extracellular] + palmitate [extracellular] → Na+ [cytosol] + palmitate [cytosol]
   Genes: SLC27A6 or SLC27A1 or SLC27A3 or SLC27A4 Closed in the default model.

1261. Transport of Hexadecanoate
   ATP [cytosol] + CoA [cytosol] + palmitate [extracellular] → AMP [cytosol] + palmitoyl-CoA [cytosol] + PPi [cytosol]
   Genes: SLC27A4
   Evidence: PMID 10518211, 20086080, 12856180, 26635907 Closed in the default model.

1262. MAR03011
   ATP [cytosol] + H2O [cytosol] + palmitoyl-CoA [cytosol] → ADP [cytosol] + H+ [cytosol] + palmitoyl-CoA [peroxisome] + Pi [cytosol]
   Genes: IDH3G or PDZD4 or ABCD1 or SLC6A8 or PNCK or DUSP9 or SSR4 or SRPK3 or BCAP31 or PLXNB3 or L1CAM
   Evidence: PMID 18619829 Closed in the default model.

1263. Fatty Acid Intracellular Transport
   palmitoyl-CoA [cytosol] → palmitoyl-CoA [peroxisome] Closed in the default model.

1264. Transport of Palmitoyl Coenzyme A
   2 palmitoyl-CoA [cytosol] ⇌ 2 palmitoyl-CoA [endoplasmic reticulum]
   Genes: FABP1
   Evidence: PMID 9555061, 18511927, 9054409, 9082452, 19019918

1265. MAR00225
   palmitolate [extracellular] → palmitolate [cytosol]
   Genes: SLC27A6 or FABP3 or SLC27A1 or CD36 or SLC27A3 or FABP2 or FABP1 or FABP7 or FABP5 or SLC27A4 or FABP6 or FABP4 or FABP12 or FABP9
   Evidence: PMID 12856180, 12883891, 11023036, 1554704, 18021224, 4553030, 793184, 8725559, 8781017, 12739169 Closed in the default model.

1266. MAR00231
   ATP [cytosol] + H2O [cytosol] + palmitolate [cytosol] → ADP [cytosol] + H+ [cytosol] + palmitolate [extracellular] + Pi [cytosol]
   Genes: ABCA1
   Evidence: PMID 16858612 Closed in the default model.

1267. MAR06262
   prostaglandin B2 [cytosol] → prostaglandin B2 [extracellular]
   Genes: SLC22A10
   Evidence: PMID 12883891, 12856180, 11023036, 1554704, 18021224, 4553030, 793184, 8725559, 8781017, 12739169 Closed in the default model.

1268. MAR06172
   glutathionyl-leukotriene C4 [cytosol] + HCO3- [cytosol] + prostaglandin B2 [extracellular] → glutathionyl-leukotriene C4 [extracellular] + HCO3- [extracellular] + prostaglandin B2 [cytosol]
   Genes: SLCO1B1
   Evidence: PMID 14579113, 11076396 Closed in the default model.

1269. MAR06173
   HCO3- [cytosol] + prostaglandin B2 [extracellular] + S-glutathionyl-2-4-dinitrobenzene [cytosol] → HCO3- [extracellular] + prostaglandin B2 [cytosol] + S-glutathionyl-2-4-dinitrobenzene [extracellular]
   Genes: SLCO1B1
   Evidence: PMID 14579113, 11076396 Closed in the default model.

1270. MAR06174
   HCO3- [cytosol] + prostaglandin B2 [extracellular] + S-glutathionyl-ethacrynic acid [cytosol] → HCO3- [extracellular] + prostaglandin B2 [cytosol] + S-glutathionyl-ethacrynic acid [extracellular]
   Genes: SLCO1B1
   Evidence: PMID 14579113, 11076396 Closed in the default model.

1271. MAR06256
   leukotriene F4 [cytosol] → leukotriene F4 [extracellular]
   Genes: SLC22A10
   Evidence: PMID 12883891, 12856180, 11023036, 1554704, 18021224, 4553030, 793184, 8725559, 8781017, 12739169 Closed in the default model.

1272. MAR06157
   glutathionyl-leukotriene C4 [cytosol] + HCO3- [cytosol] + leukotriene F4 [extracellular] → glutathionyl-leukotriene C4 [extracellular] + HCO3- [extracellular] + leukotriene F4 [cytosol]
   Genes: SLCO1B1
   Evidence: PMID 14579113, 11076396 Closed in the default model.

1273. MAR06158
   HCO3- [cytosol] + leukotriene F4 [extracellular] + S-glutathionyl-2-4-dinitrobenzene [cytosol] → HCO3- [extracellular] + leukotriene F4 [cytosol] + S-glutathionyl-2-4-dinitrobenzene [extracellular]
   Genes: SLCO1B1
   Evidence: PMID 14579113, 11076396 Closed in the default model.

1274. MAR06159
   HCO3- [cytosol] + leukotriene F4 [extracellular] + S-glutathionyl-ethacrynic acid [cytosol] → HCO3- [extracellular] + leukotriene F4 [cytosol] + S-glutathionyl-ethacrynic acid [extracellular]
   Genes: SLCO1B1
   Evidence: PMID 14579113, 11076396 Closed in the default model.

1275. MAR04865
   malate [cytosol] + Pi [mitochondria] → malate [mitochondria] + Pi [cytosol]
   Genes: SLC25A10
   Evidence: PMID 14598172, 10585886, 4424886, 4441366, 5099217, 8329439 Closed in the default model.

1276. MAR03949
   malate [mitochondria] + OAA [cytosol] → malate [cytosol] + OAA [mitochondria] Closed in the default model.

1277. MAR04867
   malate [cytosol] + sulfate [mitochondria] → malate [mitochondria] + sulfate [cytosol]
   Genes: SLC25A10
   Evidence: PMID 14598172, 10585886, 4424886, 4441366, 5099217, 8329439 Closed in the default model.

1278. MAR04868
   malate [cytosol] + sulfite [mitochondria] → malate [mitochondria] + sulfite [cytosol]
   Genes: SLC25A10
   Evidence: PMID 14598172, 10585886, 4424886, 4441366, 5099217, 8329439 Closed in the default model.

1279. MAR06522
   malate [cytosol] + thiosulfate [mitochondria] → malate [mitochondria] + thiosulfate [cytosol]
   Genes: SLC25A10 Closed in the default model.

1280. Transport of L-Malate
   malate [extracellular] ⇌ malate [cytosol]

1281. MAR04862
   Pi [mitochondria] + succinate [cytosol] → Pi [cytosol] + succinate [mitochondria]
   Genes: SLC25A10
   Evidence: PMID 14598172, 10585886, 4424886, 4441366, 5099217, 8329439 Closed in the default model.

1282. MAR04863
   succinate [cytosol] + sulfate [mitochondria] → succinate [mitochondria] + sulfate [cytosol]
   Genes: SLC25A10
   Evidence: PMID 14598172, 10585886, 4424886, 4441366, 5099217, 8329439 Closed in the default model.

1283. MAR06987
   succinate [cytosol] ⇌ succinate [peroxisome]

1284. MAR07944
   estrone 3-sulfate [cytosol] → estrone 3-sulfate [endoplasmic reticulum] Closed in the default model.

1285. Estrone-Sulphate Transport by ABCa11
   ATP [cytosol] + estrone 3-sulfate [cytosol] + H2O [cytosol] → ADP [cytosol] + estrone 3-sulfate [extracellular] + H+ [cytosol] + Pi [cytosol]
   Genes: ABCC11 Closed in the default model.

1286. MAR06129
   estrone 3-sulfate [extracellular] + HCO3- [cytosol] → estrone 3-sulfate [cytosol] + HCO3- [extracellular]
   Genes: SLCO1A2 or SLCO4A1 or SLCO1B3 or SLCO1B1 or SLCO2B1 or SLCO1C1 or SLCO3A1 Closed in the default model.

1287. MAR06130
   estrone 3-sulfate [extracellular] + glutathionyl-leukotriene C4 [cytosol] + HCO3- [cytosol] → estrone 3-sulfate [cytosol] + glutathionyl-leukotriene C4 [extracellular] + HCO3- [extracellular]
   Genes: SLCO1B1
   Evidence: PMID 14579113, 11076396 Closed in the default model.

1288. MAR06131
   estrone 3-sulfate [extracellular] + HCO3- [cytosol] + S-glutathionyl-2-4-dinitrobenzene [cytosol] → estrone 3-sulfate [cytosol] + HCO3- [extracellular] + S-glutathionyl-2-4-dinitrobenzene [extracellular]
   Genes: SLCO1B1
   Evidence: PMID 14579113, 11076396 Closed in the default model.

1289. MAR06132
   estrone 3-sulfate [extracellular] + HCO3- [cytosol] + S-glutathionyl-ethacrynic acid [cytosol] → estrone 3-sulfate [cytosol] + HCO3- [extracellular] + S-glutathionyl-ethacrynic acid [extracellular]
   Genes: SLCO1B1
   Evidence: PMID 14579113, 11076396 Closed in the default model.

1290. MAR06248
   estrone 3-sulfate [extracellular] → estrone 3-sulfate [cytosol]
   Genes: SLCO2B1
   Evidence: PMID 12883891, 12856180, 11023036, 1554704, 18021224, 4553030, 793184, 8725559, 8781017, 12739169

1291. MAR07946
   estrone 3-sulfate [extracellular] + 2 Na+ [extracellular] → estrone 3-sulfate [cytosol] + 2 Na+ [cytosol]
   Genes: SLC10A1 or SLC10A2 Closed in the default model.

1292. Estrone-Sulphate Transport by ABCa8
   ATP [cytosol] + estrone 3-sulfate [extracellular] + H2O [cytosol] → ADP [cytosol] + estrone 3-sulfate [cytosol] + H+ [cytosol] + Pi [cytosol]
   Genes: ABCA8 Closed in the default model.

1293. MAR07951
   dehydroepiandrosterone sulfate [cytosol] → dehydroepiandrosterone sulfate [endoplasmic reticulum] Closed in the default model.

1294. Dhea Transport by ABCa11
   ATP [cytosol] + dehydroepiandrosterone sulfate [cytosol] + H2O [cytosol] → ADP [cytosol] + dehydroepiandrosterone sulfate [extracellular] + H+ [cytosol] + Pi [cytosol]
   Genes: ABCC11

1295. MAR06133
   dehydroepiandrosterone sulfate [extracellular] + glutathionyl-leukotriene C4 [cytosol] + HCO3- [cytosol] → dehydroepiandrosterone sulfate [cytosol] + glutathionyl-leukotriene C4 [extracellular] + HCO3- [extracellular]
   Genes: SLCO1B1
   Evidence: PMID 14579113, 11076396 Closed in the default model.

1296. MAR06134
   dehydroepiandrosterone sulfate [extracellular] + HCO3- [cytosol] + S-glutathionyl-2-4-dinitrobenzene [cytosol] → dehydroepiandrosterone sulfate [cytosol] + HCO3- [extracellular] + S-glutathionyl-2-4-dinitrobenzene [extracellular]
   Genes: SLCO1B1
   Evidence: PMID 14579113, 11076396 Closed in the default model.

1297. MAR06135
   dehydroepiandrosterone sulfate [extracellular] + HCO3- [cytosol] + S-glutathionyl-ethacrynic acid [cytosol] → dehydroepiandrosterone sulfate [cytosol] + HCO3- [extracellular] + S-glutathionyl-ethacrynic acid [extracellular]
   Genes: SLCO1B1
   Evidence: PMID 14579113, 11076396 Closed in the default model.

1298. MAR06249
   dehydroepiandrosterone sulfate [extracellular] → dehydroepiandrosterone sulfate [cytosol]
   Genes: ABCC11 or SLCO2B1
   Evidence: PMID 12883891, 12856180, 11023036, 1554704, 18021224, 4553030, 793184, 8725559, 8781017, 12739169 Closed in the default model.

1299. MAR08847
   dehydroepiandrosterone sulfate [extracellular] + HCO3- [cytosol] → dehydroepiandrosterone sulfate [cytosol] + HCO3- [extracellular]
   Genes: SLCO1A2 or SLCO1B3 or SLCO1B1 or SLCO2B1 Closed in the default model.

1300. MAR04977
   acetoacetate [cytosol] + H+ [cytosol] → acetoacetate [mitochondria] + H+ [mitochondria]
   Genes: SLC16A1
   Evidence: PMID 12739169, 18305372

1301. Acetoacetate Intracellular Transport Unknown Mechanism, EC 2.3.1.16
   acetoacetate [cytosol] ⇌ acetoacetate [peroxisome]

1302. MAR05016
   (R)-3-hydroxybutanoate [cytosol] + H+ [cytosol] → (R)-3-hydroxybutanoate [mitochondria] + H+ [mitochondria]
   Genes: SLC16A1
   Evidence: PMID 12739169, 18305372

1303. MAR05015
   (R)-3-hydroxybutanoate [mitochondria] + H+ [inner mitochondria] → (R)-3-hydroxybutanoate [cytosol] + H+ [mitochondria]

1304. Transport of L-2-Aminoadipate
   L-2-aminoadipate [extracellular] ⇌ L-2-aminoadipate [cytosol]

1305. MAR05442
   ATP [cytosol] + GSH [cytosol] + H2O [cytosol] → ADP [cytosol] + GSH [extracellular] + H+ [cytosol] + Pi [cytosol]
   Genes: ABCC5

1306. MAR06218
   arachidonate [extracellular] + GSH [cytosol] + HCO3- [cytosol] → arachidonate [cytosol] + GSH [extracellular] + HCO3- [extracellular]
   Genes: SLCO2A1
   Evidence: PMID 11076394, 11076396, 14579113 Closed in the default model.

1307. MAR00411
   arachidonate [cytosol] + ATP [cytosol] + H2O [cytosol] → ADP [cytosol] + arachidonate [extracellular] + H+ [cytosol] + Pi [cytosol]
   Genes: ABCA1
   Evidence: PMID 16858612 Closed in the default model.

1308. MAR00408
   arachidonate [extracellular] → arachidonate [cytosol]
   Genes: SLC27A6 or FABP3 or SLC27A1 or CD36 or SLC27A3 or FABP2 or FABP1 or FABP7 or FABP5 or SLC27A4 or FABP6 or FABP4 or FABP12 or FABP9
   Evidence: PMID 12883891, 12856180, 11023036, 1554704, 18021224, 4553030, 793184, 8725559, 8781017, 12739169

1309. MAR00984
   arachidonate [cytosol] → arachidonate [nucleus] Closed in the default model.

1310. ATP-Binding Cassette (ABC) Tcdb:3.A.1.203.3
   arachidonate [cytosol] + ATP [cytosol] + H2O [cytosol] → ADP [cytosol] + arachidonate [peroxisome] + H+ [cytosol] + Pi [cytosol]
   Genes: ABCD1
   Evidence: PMID 18619829

1311. MAR06123
   arachidonate [extracellular] + glutathionyl-leukotriene C4 [cytosol] + HCO3- [cytosol] → arachidonate [cytosol] + glutathionyl-leukotriene C4 [extracellular] + HCO3- [extracellular]
   Genes: SLCO1B1
   Evidence: PMID 14579113, 11076396 Closed in the default model.

1312. MAR06124
   arachidonate [extracellular] + HCO3- [cytosol] + S-glutathionyl-2-4-dinitrobenzene [cytosol] → arachidonate [cytosol] + HCO3- [extracellular] + S-glutathionyl-2-4-dinitrobenzene [extracellular]
   Genes: SLCO1B1
   Evidence: PMID 14579113, 11076396 Closed in the default model.

1313. MAR06125
   arachidonate [extracellular] + HCO3- [cytosol] + S-glutathionyl-ethacrynic acid [cytosol] → arachidonate [cytosol] + HCO3- [extracellular] + S-glutathionyl-ethacrynic acid [extracellular]
   Genes: SLCO1B1
   Evidence: PMID 14579113, 11076396 Closed in the default model.

1314. MAR08943, EC 6.2.1.-
   arachidonate [extracellular] + Na+ [extracellular] → arachidonate [cytosol] + Na+ [cytosol]
   Genes: SLC27A6 or SLC27A1 or SLC27A3 or SLC27A4 Closed in the default model.

1315. Arachidonate (N-C18:1) Transport by FATP
   arachidonate [extracellular] + ATP [cytosol] + CoA [cytosol] → AMP [cytosol] + arachidonyl-CoA [cytosol] + PPi [cytosol]
   Genes: SLC27A1 or SLC27A4

1316. MAR03014
   arachidonyl-CoA [cytosol] + ATP [cytosol] + H2O [cytosol] → ADP [cytosol] + arachidonyl-CoA [peroxisome] + H+ [cytosol] + Pi [cytosol]
   Genes: IDH3G or PDZD4 or ABCD1 or SLC6A8 or PNCK or DUSP9 or SSR4 or SRPK3 or BCAP31 or PLXNB3 or L1CAM
   Evidence: PMID 18619829 Closed in the default model.

1317. Fatty Acid Intracellular Transport, EC 2.3.1.21
   arachidonyl-CoA [cytosol] → arachidonyl-CoA [peroxisome] Closed in the default model.

1318. MAR06221
   GSH [cytosol] + HCO3- [cytosol] + leukotriene A4 [extracellular] → GSH [extracellular] + HCO3- [extracellular] + leukotriene A4 [cytosol]
   Genes: SLCO2A1
   Evidence: PMID 11076394, 11076396, 14579113 Closed in the default model.

1319. MAR06254
   leukotriene A4 [cytosol] → leukotriene A4 [extracellular]
   Genes: SLC22A10
   Evidence: PMID 12883891, 12856180, 11023036, 1554704, 18021224, 4553030, 793184, 8725559, 8781017, 12739169 Closed in the default model.

1320. MAR06148
   glutathionyl-leukotriene C4 [cytosol] + HCO3- [cytosol] + leukotriene A4 [extracellular] → glutathionyl-leukotriene C4 [extracellular] + HCO3- [extracellular] + leukotriene A4 [cytosol]
   Genes: SLCO1B1
   Evidence: PMID 14579113, 11076396 Closed in the default model.

1321. MAR01094
   leukotriene A4 [cytosol] ⇌ leukotriene A4 [nucleus]

1322. MAR08914
   leukotriene A4 [cytosol] ⇌ leukotriene A4 [endoplasmic reticulum]

1323. MAR06149
   HCO3- [cytosol] + leukotriene A4 [extracellular] + S-glutathionyl-2-4-dinitrobenzene [cytosol] → HCO3- [extracellular] + leukotriene A4 [cytosol] + S-glutathionyl-2-4-dinitrobenzene [extracellular]
   Genes: SLCO1B1
   Evidence: PMID 14579113, 11076396 Closed in the default model.

1324. MAR06150
   HCO3- [cytosol] + leukotriene A4 [extracellular] + S-glutathionyl-ethacrynic acid [cytosol] → HCO3- [extracellular] + leukotriene A4 [cytosol] + S-glutathionyl-ethacrynic acid [extracellular]
   Genes: SLCO1B1
   Evidence: PMID 14579113, 11076396 Closed in the default model.

1325. MAR06222
   GSH [cytosol] + HCO3- [cytosol] + leukotriene B4 [extracellular] → GSH [extracellular] + HCO3- [extracellular] + leukotriene B4 [cytosol]
   Genes: SLCO2A1
   Evidence: PMID 11076394, 11076396, 14579113 Closed in the default model.

1326. MAR06255
   leukotriene B4 [cytosol] ⇌ leukotriene B4 [extracellular]
   Genes: SLC22A10
   Evidence: PMID 12883891, 12856180, 11023036, 1554704, 18021224, 4553030, 793184, 8725559, 8781017, 12739169

1327. MAR06151
   glutathionyl-leukotriene C4 [cytosol] + HCO3- [cytosol] + leukotriene B4 [extracellular] → glutathionyl-leukotriene C4 [extracellular] + HCO3- [extracellular] + leukotriene B4 [cytosol]
   Genes: SLCO1B1
   Evidence: PMID 14579113, 11076396 Closed in the default model.

1328. MAR01104
   leukotriene B4 [cytosol] ⇌ leukotriene B4 [peroxisome]

1329. MAR08915
   leukotriene B4 [cytosol] ⇌ leukotriene B4 [endoplasmic reticulum]

1330. MAR06152
   HCO3- [cytosol] + leukotriene B4 [extracellular] + S-glutathionyl-2-4-dinitrobenzene [cytosol] → HCO3- [extracellular] + leukotriene B4 [cytosol] + S-glutathionyl-2-4-dinitrobenzene [extracellular]
   Genes: SLCO1B1
   Evidence: PMID 14579113, 11076396 Closed in the default model.

1331. MAR06153
   HCO3- [cytosol] + leukotriene B4 [extracellular] + S-glutathionyl-ethacrynic acid [cytosol] → HCO3- [extracellular] + leukotriene B4 [cytosol] + S-glutathionyl-ethacrynic acid [extracellular]
   Genes: SLCO1B1
   Evidence: PMID 14579113, 11076396 Closed in the default model.

1332. MAR06224
   GSH [cytosol] + HCO3- [cytosol] + prostaglandin A1 [extracellular] → GSH [extracellular] + HCO3- [extracellular] + prostaglandin A1 [cytosol]
   Genes: SLCO2A1
   Evidence: PMID 11076394, 11076396, 14579113 Closed in the default model.

1333. MAR06259
   prostaglandin A1 [cytosol] ⇌ prostaglandin A1 [extracellular]
   Genes: SLC22A10
   Evidence: PMID 12883891, 12856180, 11023036, 1554704, 18021224, 4553030, 793184, 8725559, 8781017, 12739169

1334. MAR06163
   glutathionyl-leukotriene C4 [cytosol] + HCO3- [cytosol] + prostaglandin A1 [extracellular] → glutathionyl-leukotriene C4 [extracellular] + HCO3- [extracellular] + prostaglandin A1 [cytosol]
   Genes: SLCO1B1
   Evidence: PMID 14579113, 11076396 Closed in the default model.

1335. MAR06164
   HCO3- [cytosol] + prostaglandin A1 [extracellular] + S-glutathionyl-2-4-dinitrobenzene [cytosol] → HCO3- [extracellular] + prostaglandin A1 [cytosol] + S-glutathionyl-2-4-dinitrobenzene [extracellular]
   Genes: SLCO1B1
   Evidence: PMID 14579113, 11076396 Closed in the default model.

1336. MAR06165
   HCO3- [cytosol] + prostaglandin A1 [extracellular] + S-glutathionyl-ethacrynic acid [cytosol] → HCO3- [extracellular] + prostaglandin A1 [cytosol] + S-glutathionyl-ethacrynic acid [extracellular]
   Genes: SLCO1B1
   Evidence: PMID 14579113, 11076396 Closed in the default model.

1337. MAR06226
   GSH [cytosol] + HCO3- [cytosol] + prostaglandin B1 [extracellular] → GSH [extracellular] + HCO3- [extracellular] + prostaglandin B1 [cytosol]
   Genes: SLCO2A1
   Evidence: PMID 11076394, 11076396, 14579113 Closed in the default model.

1338. MAR06261
   prostaglandin B1 [cytosol] → prostaglandin B1 [extracellular]
   Genes: SLC22A10
   Evidence: PMID 12883891, 12856180, 11023036, 1554704, 18021224, 4553030, 793184, 8725559, 8781017, 12739169 Closed in the default model.

1339. MAR06169
   glutathionyl-leukotriene C4 [cytosol] + HCO3- [cytosol] + prostaglandin B1 [extracellular] → glutathionyl-leukotriene C4 [extracellular] + HCO3- [extracellular] + prostaglandin B1 [cytosol]
   Genes: SLCO1B1
   Evidence: PMID 14579113, 11076396 Closed in the default model.

1340. MAR06170
   HCO3- [cytosol] + prostaglandin B1 [extracellular] + S-glutathionyl-2-4-dinitrobenzene [cytosol] → HCO3- [extracellular] + prostaglandin B1 [cytosol] + S-glutathionyl-2-4-dinitrobenzene [extracellular]
   Genes: SLCO1B1
   Evidence: PMID 14579113, 11076396 Closed in the default model.

1341. MAR06171
   HCO3- [cytosol] + prostaglandin B1 [extracellular] + S-glutathionyl-ethacrynic acid [cytosol] → HCO3- [extracellular] + prostaglandin B1 [cytosol] + S-glutathionyl-ethacrynic acid [extracellular]
   Genes: SLCO1B1
   Evidence: PMID 14579113, 11076396 Closed in the default model.

1342. MAR06228
   GSH [cytosol] + HCO3- [cytosol] + prostaglandin C1 [extracellular] → GSH [extracellular] + HCO3- [extracellular] + prostaglandin C1 [cytosol]
   Genes: SLCO2A1
   Evidence: PMID 11076394, 11076396, 14579113 Closed in the default model.

1343. MAR06263
   prostaglandin C1 [cytosol] → prostaglandin C1 [extracellular]
   Genes: SLC22A10
   Evidence: PMID 12883891, 12856180, 11023036, 1554704, 18021224, 4553030, 793184, 8725559, 8781017, 12739169 Closed in the default model.

1344. MAR06175
   glutathionyl-leukotriene C4 [cytosol] + HCO3- [cytosol] + prostaglandin C1 [extracellular] → glutathionyl-leukotriene C4 [extracellular] + HCO3- [extracellular] + prostaglandin C1 [cytosol]
   Genes: SLCO1B1
   Evidence: PMID 14579113, 11076396 Closed in the default model.

1345. MAR06176
   HCO3- [cytosol] + prostaglandin C1 [extracellular] + S-glutathionyl-2-4-dinitrobenzene [cytosol] → HCO3- [extracellular] + prostaglandin C1 [cytosol] + S-glutathionyl-2-4-dinitrobenzene [extracellular]
   Genes: SLCO1B1
   Evidence: PMID 14579113, 11076396 Closed in the default model.

1346. MAR06177
   HCO3- [cytosol] + prostaglandin C1 [extracellular] + S-glutathionyl-ethacrynic acid [cytosol] → HCO3- [extracellular] + prostaglandin C1 [cytosol] + S-glutathionyl-ethacrynic acid [extracellular]
   Genes: SLCO1B1
   Evidence: PMID 14579113, 11076396 Closed in the default model.

1347. MAR06229
   GSH [cytosol] + HCO3- [cytosol] + prostaglandin C2 [extracellular] → GSH [extracellular] + HCO3- [extracellular] + prostaglandin C2 [cytosol]
   Genes: SLCO2A1
   Evidence: PMID 11076394, 11076396, 14579113 Closed in the default model.

1348. MAR06264
   prostaglandin C2 [cytosol] → prostaglandin C2 [extracellular]
   Genes: SLC22A10
   Evidence: PMID 12883891, 12856180, 11023036, 1554704, 18021224, 4553030, 793184, 8725559, 8781017, 12739169 Closed in the default model.

1349. MAR06178
   glutathionyl-leukotriene C4 [cytosol] + HCO3- [cytosol] + prostaglandin C2 [extracellular] → glutathionyl-leukotriene C4 [extracellular] + HCO3- [extracellular] + prostaglandin C2 [cytosol]
   Genes: SLCO1B1
   Evidence: PMID 14579113, 11076396 Closed in the default model.

1350. MAR06179
   HCO3- [cytosol] + prostaglandin C2 [extracellular] + S-glutathionyl-2-4-dinitrobenzene [cytosol] → HCO3- [extracellular] + prostaglandin C2 [cytosol] + S-glutathionyl-2-4-dinitrobenzene [extracellular]
   Genes: SLCO1B1
   Evidence: PMID 14579113, 11076396 Closed in the default model.

1351. MAR06180
   HCO3- [cytosol] + prostaglandin C2 [extracellular] + S-glutathionyl-ethacrynic acid [cytosol] → HCO3- [extracellular] + prostaglandin C2 [cytosol] + S-glutathionyl-ethacrynic acid [extracellular]
   Genes: SLCO1B1
   Evidence: PMID 14579113, 11076396 Closed in the default model.

1352. MAR06230
   GSH [cytosol] + HCO3- [cytosol] + prostaglandin D1 [extracellular] → GSH [extracellular] + HCO3- [extracellular] + prostaglandin D1 [cytosol]
   Genes: SLCO2A1
   Evidence: PMID 11076394, 11076396, 14579113 Closed in the default model.

1353. MAR06265
   prostaglandin D1 [cytosol] → prostaglandin D1 [extracellular]
   Genes: SLC22A10
   Evidence: PMID 12883891, 12856180, 11023036, 1554704, 18021224, 4553030, 793184, 8725559, 8781017, 12739169 Closed in the default model.

1354. MAR06181
   glutathionyl-leukotriene C4 [cytosol] + HCO3- [cytosol] + prostaglandin D1 [extracellular] → glutathionyl-leukotriene C4 [extracellular] + HCO3- [extracellular] + prostaglandin D1 [cytosol]
   Genes: SLCO1B1
   Evidence: PMID 14579113, 11076396 Closed in the default model.

1355. MAR06182
   HCO3- [cytosol] + prostaglandin D1 [extracellular] + S-glutathionyl-2-4-dinitrobenzene [cytosol] → HCO3- [extracellular] + prostaglandin D1 [cytosol] + S-glutathionyl-2-4-dinitrobenzene [extracellular]
   Genes: SLCO1B1
   Evidence: PMID 14579113, 11076396 Closed in the default model.

1356. MAR06183
   HCO3- [cytosol] + prostaglandin D1 [extracellular] + S-glutathionyl-ethacrynic acid [cytosol] → HCO3- [extracellular] + prostaglandin D1 [cytosol] + S-glutathionyl-ethacrynic acid [extracellular]
   Genes: SLCO1B1
   Evidence: PMID 14579113, 11076396 Closed in the default model.

1357. MAR06231
   GSH [cytosol] + HCO3- [cytosol] + prostaglandin D2 [extracellular] → GSH [extracellular] + HCO3- [extracellular] + prostaglandin D2 [cytosol]
   Genes: SLCO2A1
   Evidence: PMID 11076394, 11076396, 14579113 Closed in the default model.

1358. MAR01331
   prostaglandin D2 [cytosol] ⇌ prostaglandin D2 [endoplasmic reticulum]

1359. MAR06232
   GSH [cytosol] + HCO3- [cytosol] + prostaglandin D3 [extracellular] → GSH [extracellular] + HCO3- [extracellular] + prostaglandin D3 [cytosol]
   Genes: SLCO2A1
   Evidence: PMID 11076394, 11076396, 14579113 Closed in the default model.

Subsystem: Transport reactions